MYb176 (Mvgnu/glyclact): Tyrosine, Tryptophan, and Phenylalanine Metabolism
Organism: an organism or community that the file does not name
22 reactions and 28 genes.
The model file names no subsystems; reactions are grouped by the subsystem or pathway that their identifiers have in BiGG, VMH, KEGG or MetaCyc, so a group may be only a fragment of its pathway.

- H2O + 2 Phenylacetamide → Ammonium + Phenylacetic acid in the cytosol. Amidase (EC 3.5.1.11, 3.5.1.4), encoded by GAPJFNCP_00373. KEGG R02540; MetaNetX MNXR95813.
- D-Erythrose 4-phosphate + H2O + Phosphoenolpyruvate → 2-Dehydro-3-deoxy-D-arabino-heptonate 7-phosphate + Phosphate in the cytosol. 3-deoxy-D-arabino-heptulosonate 7-phosphate synthetase (EC 2.5.1.54), encoded by GAPJFNCP_00272 or GAPJFNCP_01912 or GAPJFNCP_03787. Rhea 14717, 14718; KEGG R01826; MetaNetX MNXR97218.
- 2-Dehydro-3-deoxy-D-arabino-heptonate 7-phosphate → 3-Dehydroquinate + Phosphate in the cytosol. 3-dehydroquinate synthase (EC 4.2.3.4), encoded by GAPJFNCP_04209. Rhea 21968, 21969; KEGG R03083; MetaNetX MNXR97447.
- 3-Dehydroquinate → 3-Dehydroshikimate + H2O in the cytosol. 3-dehydroquinate dehydratase, irreversible (EC 4.2.1.10), encoded by GAPJFNCP_02320 or GAPJFNCP_02655 or GAPJFNCP_03797. Rhea 21096, 21097; KEGG R03084; MetaNetX MNXR97449.
- 3-Dehydroshikimate + H+ + NADPH ⇌ NADP+ + Shikimate in the cytosol. Shikimate dehydrogenase (EC 1.1.1.25, 1.1.1.282), encoded by GAPJFNCP_00250 or GAPJFNCP_04304. Rhea 17737, 17738; KEGG R02413; MetaNetX MNXR104378.
- ATP + Shikimate → ADP + H+ + Shikimate 5-phosphate in the cytosol. Shikimate kinase (EC 2.7.1.71), encoded by GAPJFNCP_03524 or GAPJFNCP_04208. Rhea 13121, 13122; KEGG R02412; MetaNetX MNXR104379.
- Phosphoenolpyruvate + Shikimate 5-phosphate ⇌ 5-O-(1-Carboxyvinyl)-3-phosphoshikimate + Phosphate in the cytosol. 3-phosphoshikimate 1-carboxyvinyltransferase (EC 2.5.1.19), encoded by GAPJFNCP_01697. Rhea 21256, 21257; KEGG R03460; MetaNetX MNXR103226.
- 5-O-(1-Carboxyvinyl)-3-phosphoshikimate → Chorismate + Phosphate in the cytosol. Chorismate synthase (EC 4.2.3.5), encoded by GAPJFNCP_00928. Rhea 21020, 21021; KEGG R01714; MetaNetX MNXR96709.
- Chorismate + L-Glutamine → Anthranilate + L-Glutamate + H+ + Pyruvate in the cytosol. Anthranilate synthase (EC 4.1.3.27), encoded by GAPJFNCP_01860 or (GAPJFNCP_01373 and GAPJFNCP_01374). Rhea 21732, 21733; KEGG R00986; MetaNetX MNXR95843.
- Anthranilate + 5-Phospho-alpha-D-ribose 1-diphosphate → Diphosphate + N-(5-Phospho-D-ribosyl)anthranilate in the cytosol. Anthranilate phosphoribosyltransferase (EC 2.4.2.18), encoded by GAPJFNCP_01374 or GAPJFNCP_01860. Rhea 11768, 11769; KEGG R01073; MetaNetX MNXR95842.
- N-(5-Phospho-D-ribosyl)anthranilate → 1-(2-Carboxyphenylamino)-1-deoxy-D-ribulose 5-phosphate in the cytosol. Phosphoribosylanthranilate isomerase (irreversible) (EC 5.3.1.24), encoded by GAPJFNCP_01375. Rhea 21540, 21541; KEGG R03509; MetaNetX MNXR103156.
- 1-(2-Carboxyphenylamino)-1-deoxy-D-ribulose 5-phosphate + H+ → C'-(3-Indolyl)-glycerol 3-phosphate + CO2 + H2O in the cytosol. Indole-3-glycerol-phosphate synthase (EC 4.1.1.48), encoded by GAPJFNCP_01375. Rhea 23476, 23477; KEGG R03508; MetaNetX MNXR100814.
- C'-(3-Indolyl)-glycerol 3-phosphate + L-Serine → Glyceraldehyde 3-phosphate + H2O + L-Tryptophan in the cytosol. Tryptophan synthase (indoleglycerol phosphate) (EC 4.2.1.20), encoded by GAPJFNCP_01376 or (GAPJFNCP_01376 and GAPJFNCP_01377). Rhea 10532, 10533; KEGG R02722; MetaNetX MNXR104343.
- C'-(3-Indolyl)-glycerol 3-phosphate → Glyceraldehyde 3-phosphate + Indole in the cytosol. Tryptophan synthase (indoleglycerol phosphate) (EC 4.1.2.8, 4.2.1.20), encoded by GAPJFNCP_01376 or (GAPJFNCP_01376 and GAPJFNCP_01377). Rhea 14081, 14082; KEGG R02340; MetaNetX MNXR99889.
- Indole + L-Serine → H2O + L-Tryptophan in the cytosol. Tryptophan synthase (indole) (EC 4.2.1.122, 4.2.1.20), encoded by GAPJFNCP_01376 or (GAPJFNCP_01376 and GAPJFNCP_01377). Rhea 26434, 26435; KEGG R00674; MetaNetX MNXR104946.
- 2-Oxoglutarate + L-Phenylalanine ⇌ L-Glutamate + Phenylpyruvate in the cytosol. Phenylalanine transaminase (EC 2.6.1.1, 2.6.1.5, 2.6.1.57, 2.6.1.9), encoded by GAPJFNCP_01678 or GAPJFNCP_02037 or GAPJFNCP_02149 or GAPJFNCP_04174. Rhea 25152, 25153; KEGG R00694; MetaNetX MNXR126234.
- 2-Oxoglutarate + L-Tyrosine ⇌ 3-(4-Hydroxyphenyl)pyruvate + L-Glutamate in the cytosol. Tyrosine transaminase (EC 2.6.1.1, 2.6.1.5, 2.6.1.57, 2.6.1.9), encoded by GAPJFNCP_01678 or GAPJFNCP_02037 or GAPJFNCP_02149 or GAPJFNCP_04174. Rhea 15093, 15094; KEGG R00734; MetaNetX MNXR105000.
- Chorismate → Prephenate in the cytosol. Chorismate mutase (EC 5.4.99.5), encoded by GAPJFNCP_03788 or GAPJFNCP_03790. Rhea 13897, 13898; KEGG R01715; MetaNetX MNXR96708.
- NAD+ + Prephenate → 3-(4-Hydroxyphenyl)pyruvate + CO2 + NADH in the cytosol. Prephenate dehydrogenase (EC 1.3.1.12), encoded by GAPJFNCP_03788. Rhea 13869, 13870; KEGG R01728; MetaNetX MNXR103121.
- H+ + Prephenate → CO2 + H2O + Phenylpyruvate in the cytosol. Prephenate dehydratase (EC 4.2.1.51, 4.2.1.91), encoded by GAPJFNCP_03790. Rhea 21648, 21649; KEGG R01373; MetaNetX MNXR126086.
- H+ + Indolepyruvate ⇌ CO2 + Indole 3 acetaldehyde in the cytosol. Indole 3 pyruvate decarboxylase (EC 4.1.1.43, 4.1.1.74), encoded by GAPJFNCP_00948. Rhea 18017, 18018; KEGG R01974; MetaNetX MNXR100837.
- H2O + Phosphotyrosine → Phosphate + L-Tyrosine in the periplasm. Phospho-L-tyrosine phosphatase (periplasmic), encoded by GAPJFNCP_02150. Rhea 30863, 30864; MetaNetX MNXR104998.